One subsystem of cleanWorkspace (franciscozorrilla/Chalmers-iGEM2018), a genome-scale metabolic model of an organism or community that the file does not name: 6 reactions.

1. L-aspartate:ammonia ligase (AMP-forming), EC 6.3.1.1, 6.3.5.4
   L-Aspartate + ATP + Ammonium => AMP + L-Asparagine + Diphosphate  (system)

2. argininosuccinate synthase, reversible, EC 6.3.4.5
   L-Aspartate + ATP + L-Citrulline => AMP + N(omega)-(L-Arginino)succinate + Diphosphate  (system)

3. L-Alanine:2-oxoglutarate aminotransferase, EC 2.6.1.2
   2-Oxoglutarate + L-Alanine => L-Glutamate + Pyruvate  (system)

4. L-Aspartate:2-oxoglutarate aminotransferase, EC 2.6.1.1
   2-Oxoglutarate + L-Aspartate <=> L-Glutamate + Oxaloacetate  (system)

5. L-Glutamate:NADP+ oxidoreductase (transaminating), EC 1.4.1.13
   2 L-Glutamate + NADP+ => 2-Oxoglutarate + L-Glutamine + NADPH  (system)

6. L-alanine:NAD+ oxidoreductase, EC 2.6.1.2
   NADH + Ammonium + Pyruvate => L-Alanine + H2O + NAD+  (system)

Subsystem: Alanine, aspartate and glutamate metabolism